Glyoxylate and dicarboxylate metabolism in Escherichia coli KTE204
Subsystem of AGORA2 Escherichia coli KTE204, a genome-scale metabolic model of Escherichia coli KTE204, version 2.01. It holds 21 reactions and 43 genes.

reaction | equation | compartment | EC | gene rule | PMID
2-Hydroxy-3-oxoadipate glyoxylate-lyase (carboxylating) | 2-Hydroxy-3-oxoadipate + CO2 <-> 2-Oxoglutarate + glyoxylate + H+ | cytosol | - | A15I_RS13535 | -
glyoxalate carboligase | 2 glyoxylate + H+ -> 2-Hydroxy-3-oxopropanoate + CO2 | cytosol | 4.1.1.47 | WP_001309310.1 or A15I_RS22375 | -
hydroxypyruvate isomerase | 3-hydroxypyruvate <-> 2-Hydroxy-3-oxopropanoate | cytosol | 5.3.1.22 | WP_000943556.1 or A15I_RS22370 | -
tartronate semialdehyde reductase irreversible | 2-Hydroxy-3-oxopropanoate + H+ + NADH -> D-glycerate + NAD+ | cytosol | - | (A15I_RS07835 or A15I_RS22365 or WP_000765839.1 or WP_001377077.1) or (A15I_RS07835 or A15I_RS22365 or WP_000765839.1 or WP_001377077.1) | -
Glycerate Kinase | ATP + D-glycerate -> D-Glycerate 2-phosphate + ADP + H+ | cytosol | 2.7.1.165, 2.7.1.31 | A15I_RS12885 or WP_001302086.1 or A15I_RS16490 | -
tartronate semialdehyde reductase, NADP | 2-Hydroxy-3-oxopropanoate + H+ + NADPH <-> D-glycerate + NADP+ | cytosol | 1.1.1.60 | (WP_001377077.1 or WP_000765839.1 or A15I_RS22365 or A15I_RS07835) or (WP_001377077.1 or WP_000765839.1 or A15I_RS07835 or A15I_RS22365) | -
Glyoxylate Oxidase | glyoxylate + H2O + NAD+ -> 2 H+ + NADH + oxalate(2-) | cytosol | - | WP_001075682.1 or WP_001309845.1 or WP_000153502.1 or WP_000115926.1 | -
Glyoxylate synthase, reversible | CoA + H+ + L-malate <-> Acetyl-CoA + glyoxylate + H2O | cytosol | 2.3.3.9 | 1181750.3.3283_45.peg or 1181750.3.4400_44.peg | -
Formate Dehydrogenase | Formate + NAD+ -> CO2 + NADH | cytosol | 1.2.1.2 | A15I_RS17175 or (A15I_RS17185 or A15I_RS17190) or A15I_RS17180 or A15I_RS17040 or (A15I_RS03885 or A15I_RS03880) or A15I_RS03895 or A15I_RS03890 or A15I_RS03875 | -
Glycolaldehyde Dehydrogenase | glycolaldehyde + H2O + NAD+ -> glycolate + 2 H+ + NADH | cytosol | 1.2.1.21 | A15I_RS17480 | -
Glycolate oxidase | glycolate + O2 -> glyoxylate + Hydrogen peroxide | cytosol | 1.1.3.15 | WP_000026117.1 or (unknown gene and A15I_RS08545) | -
Glycolate oxidase | glycolate + Ubiquinone-8 -> glyoxylate + Ubiquinol-8 | cytosol | 1.1.3.15 | A15I_RS08550 and A15I_RS08545 and A15I_RS08555 | -
Glycolate oxidase | glycolate + Menaquinone 8 -> glyoxylate + Menaquinol 8 | cytosol | 1.1.3.15 | A15I_RS08550 and A15I_RS08545 and A15I_RS08555 | -
Glycolate oxidase | 2-Demethylmenaquinone 8 + glycolate -> 2-Demethylmenaquinol 8 + glyoxylate | cytosol | 1.1.3.15 | A15I_RS08550 and A15I_RS08555 and A15I_RS08545 | -
Glycoaldehyde:CO2 ligase | CO2 + glycolaldehyde -> H+ + 3-hydroxypyruvate | cytosol | 4.1.1.40 | WP_000843779.1 or A15I_RS17005 | -
lacaldehyde reductase (S-propane-1,2-diol forming) | H+ + (S)-lactaldehyde + NADH <-> (S)-propane-1,2-diol + NAD+ | cytosol | 1.1.1.77 | (WP_000013588.1 or A15I_RS11060) or (WP_000013588.1 or A15I_RS11060) | -
Phosphoglycolate Phosphatase | 2-phosphonatoglycolate(3-) + H2O -> glycolate + phosphate | cytosol | 3.1.3.18 | A15I_RS06690 or WP_001031720.1 | -
(R,R)-tartrate carboxy-lyase (D-glycerate-forming), irreversible | H+ + L-tartrate -> CO2 + D-glycerate | cytosol | - | A15I_RS15680 and A15I_RS15680 | -
L(+)-tartrate dehydratase | L-tartrate -> H2O + Oxaloacetate | cytosol | 4.2.1.32 | A15I_RS08130 or A15I_RS08135 | -
tartrate dehydrogenase | NAD+ + L-tartrate <-> H+ + NADH + Oxaloglycolate | cytosol | 1.1.1.93 | (A15I_RS15680 and A15I_RS15680) or (WP_000978516.1 or A15I_RS15680) | -
meso-Tartaric acid:NAD+ oxidoreductase | NAD+ + meso-Tartrate <-> H+ + NADH + Oxaloglycolate | cytosol | 1.1.1.93 | (A15I_RS15680 and A15I_RS15680) or (WP_000978516.1 or A15I_RS15680) | -

Genes: A15I_RS13535, A15I_RS17175, A15I_RS17185, A15I_RS17190, A15I_RS17180, A15I_RS17040, A15I_RS03885, A15I_RS03880, A15I_RS03895, A15I_RS03890, A15I_RS03875, A15I_RS17480, WP_000843779.1, A15I_RS17005, WP_001309310.1, A15I_RS22375, WP_001075682.1, WP_001309845.1, WP_000153502.1, WP_000115926.1, 1181750.3.3283_45.peg, 1181750.3.4400_44.peg, A15I_RS12885, WP_001302086.1, A15I_RS16490, WP_000026117.1, A15I_RS08545, A15I_RS08550, A15I_RS08555, WP_000943556.1, A15I_RS22370, WP_000013588.1, A15I_RS11060, A15I_RS06690, WP_001031720.1, A15I_RS15680, A15I_RS08130, A15I_RS08135, WP_000978516.1, A15I_RS07835, A15I_RS22365, WP_000765839.1, WP_001377077.1